Idiomarina_loihiensis_L2TR_SEED_model (yw595/SEED): Branched-Chain Amino Acid Biosynthesis
Organism: Idiomarina loihiensis L2TR
3 reactions and 2 genes.

1. L-Valine:NAD+ oxidoreductase(deaminating), EC 1.4.1.9
   H2O + NAD + L-Valine <-> NADH + NH3 + H+ + 3-Methyl-2-oxobutanoate  (cytosol)
   Genes: peg.1541

2. L-Isoleucine:NAD+ oxidoreductase(deaminating), EC 1.4.1.9
   H2O + NAD + L-Isoleucine <-> NADH + NH3 + H+ + 3MOP  (cytosol)
   Genes: peg.1541

3. L-threonine ammonia-lyase, EC 4.3.1.19
   L-Threonine -> NH3 + 2-Oxobutyrate  (cytosol)
   Genes: peg.34